One carbon pool by folate in an organism or community that the file does not name
Subsystem of TBE6-bin-02_model_KBase_model (celawson87/reverseEcology), a genome-scale metabolic model of an organism or community that the file does not name. It holds 9 reactions and 6 genes.
The model file names no subsystems; reactions are grouped by the subsystem or pathway that their identifiers have in BiGG, VMH, KEGG or MetaCyc, so a group may be only a fragment of its pathway.

1. 5,10-methylenetetrahydrofolate:NADP+ oxidoreductase, EC 1.5.1.5
   NADP + 5-10-Methylenetetrahydrofolate <-> NADPH + 5-10-Methenyltetrahydrofolate  (cytosol_0)
   Genes: (TBE6-bin-02.genome.CDS.3730) and (TBE6-bin-02.genome.CDS.3730)

2. 5,10-Methenyltetrahydrofolate 5-hydrolase(decyclizing), EC 3.5.4.9
   H2O + 5-10-Methenyltetrahydrofolate <-> H+ + 10-Formyltetrahydrofolate  (cytosol_0)
   Genes: ((TBE6-bin-02.genome.CDS.5057)) or ((TBE6-bin-02.genome.CDS.3730) and (TBE6-bin-02.genome.CDS.3730))

3. Formate:tetrahydrofolate ligase (ADP-forming), EC 6.3.4.3
   ATP + Formate + Tetrahydrofolate <-> ADP + Phosphate + 10-Formyltetrahydrofolate  (cytosol_0)
   Genes: TBE6-bin-02.genome.CDS.5057

4. rxn03005, EC 2.1.2.2
   2 H+ + Tetrahydrofolate + N-Formyl-GAR <-> H2O + 5-10-Methenyltetrahydrofolate + GAR  (cytosol_0)
   Genes: TBE6-bin-02.genome.CDS.4721

5. S Aminomethyldihydrolipoylprotein 6S tetrahydrofolate aminomethyltransferase ammonia forming, EC 2.1.2.10
   H2O + 5-10-Methenyltetrahydrofolate <-> H+ + 5-Formyltetrahydrofolate  (cytosol_0)
   Genes: TBE6-bin-02.genome.CDS.4721

6. 5-Formyltetrahydrofolate:L-glutamate N-formiminotransferase, EC 2.1.2.5
   L-Glutamate + 5-Formyltetrahydrofolate <-> H+ + Tetrahydrofolate + N-Formyl-L-glutamate  (cytosol_0)
   Genes: TBE6-bin-02.genome.CDS.4156

7. 5,6,7,8-Tetrahydrofolate:NADP+ oxidoreductase, EC 1.5.1.3
   NADP + Tetrahydrofolate <-> NADPH + H+ + Dihydrofolate  (cytosol_0)
   Genes: TBE6-bin-02.genome.CDS.5638

8. Dihydrofolate:NADP+ oxidoreductase, EC 1.5.1.3
   NADP + Dihydrofolate <-> NADPH + H+ + Folate  (cytosol_0)
   Genes: TBE6-bin-02.genome.CDS.5638

9. 5-Formyltetrahydrofolate cyclo-ligase (ADP-forming), EC 6.3.3.2
   ATP + 5-Formyltetrahydrofolate -> ADP + Phosphate + 5-10-Methenyltetrahydrofolate  (cytosol_0)
   Genes: TBE6-bin-02.genome.CDS.5313

Genes: TBE6-bin-02.genome.CDS.3730, TBE6-bin-02.genome.CDS.4156, TBE6-bin-02.genome.CDS.5057, TBE6-bin-02.genome.CDS.5313, TBE6-bin-02.genome.CDS.4721, TBE6-bin-02.genome.CDS.5638